Cardiolipin Biosynthesis CL(i-14:0/a-15:0/a-21:0/i-15:0)[rac] (SMP0418110)

Organism: Mus musculus
Category: Metabolite Pathway / Metabolic

Description
Cardiolipin (CL) is an important component of the inner mitochondrial membrane where it constitutes about 20% of the total lipid composition. It is essential for the optimal function of numerous enzymes that are involved in mitochondrial energy metabolism (Wikipedia). Cardiolipin biosynthesis occurs mainly in the mitochondria, but there also exists an alternative synthesis route for CDP-diacylglycerol that takes place in the endoplasmic reticulum. This second route may supplement this pathway. All membrane-localized enzymes are coloured dark green in the image. First, dihydroxyacetone phosphate (or glycerone phosphate) from glycolysis is used by the cytosolic enzyme glycerol-3-phosphate dehydrogenase [NAD(+)] to synthesize sn-glycerol 3-phosphate. Second, the mitochondrial outer membrane enzyme glycerol-3-phosphate acyltransferase esterifies an acyl-group to the sn-1 position of sn-glycerol 3-phosphate to form 1-acyl-sn-glycerol 3-phosphate (lysophosphatidic acid or LPA). Third, the enzyme 1-acyl-sn-glycerol-3-phosphate acyltransferase converts LPA into phosphatidic acid (PA or 1,2-diacyl-sn-glycerol 3-phosphate) by esterifying an acyl-group to the sn-2 position of the glycerol backbone. PA is then transferred to the inner mitochondrial membrane to continue cardiolipin synthesis. Fourth, magnesium-dependent phosphatidate cytidylyltransferase catalyzes the conversion of PA into CDP-diacylglycerol. Fifth, CDP-diacylglycerol--glycerol-3-phosphate 3-phosphatidyltransferase synthesizes phosphatidylglycerophosphate (PGP). Sixth, phosphatidylglycerophosphatase and protein-tyrosine phosphatase dephosphorylates PGP to form phosphatidylglycerol (PG). Last, cardiolipin synthase catalyzes the synthesis of cardiolipin by transferring a phosphatidyl group from a second CDP-diacylglycerol to PG. It requires a divalent metal cation cofactor.

Reactions among these elements
1. Dihydroxyacetone phosphate + NADH => Glycerol 3-phosphate + NAD; catalyst: Glycerol-3-phosphate dehydrogenase [NAD(+)], cytoplasmic (Gpd1)
2. Isotetradecanoyl-CoA + Glycerol 3-phosphate => Coenzyme A + LysoPA(i-14:0/0:0); catalyst: Glycerol-3-phosphate acyltransferase
3. LysoPA(i-14:0/0:0) + Anteisopentadecanoyl-CoA => PA(i-14:0/a-15:0) + Coenzyme A; catalyst: 1-Acyl-sn-glycerol-3-phosphate acyltransferase epsilon
4. Cytidine triphosphate + PA(i-14:0/a-15:0) => Pyrophosphate + CDP-DG(i-14:0/a-15:0); catalyst: Phosphatidate cytidylyltransferase 2
5. CDP-DG(i-14:0/a-15:0) + Glycerol 3-phosphate => PGP(i-14:0/a-15:0) + Cytidine monophosphate; catalyst: CDP-diacylglycerol--glycerol-3-phosphate 3-phosphatidyltransferase, mitochondrial

Proteins
Glycerol-3-phosphate dehydrogenase [NAD(+)], cytoplasmic (Gpd1, P13707); Glycerol-3-phosphate dehydrogenase [NAD(+)], cytoplasmic (Gpd1, Q5DTS5); 1-Acyl-sn-glycerol-3-phosphate acyltransferase epsilon (Agpat5, Q9D1E8); 1-acyl-sn-glycerol-3-phosphate acyltransferase epsilon (Agpat5, Q8CGN6); Phosphatidate cytidylyltransferase 2 (Cds2, Q99L43); Phosphatidate cytidylyltransferase 2 (Cds2, Q6NSU1); CDP-diacylglycerol--glycerol-3-phosphate 3-phosphatidyltransferase, mitochondrial (Pgs1, Q8BHF7); CDP-diacylglycerol--glycerol-3-phosphate 3-phosphatidyltransferase, mitochondrial (Pgs1, Q8R4R7); Phosphatidylglycerophosphatase and protein-tyrosine phosphatase 1 (Ptpmt1, Q66GT5); Phosphatidylglycerophosphatase and protein-tyrosine phosphatase 1 (Ptpmt1, Q9D622); Glycerol-3-phosphate acyltransferase; Cardiolipin synthase

Genes in the diagram
Gpam, Crls1

Metabolites
Anteisopentadecanoyl-CoA; CDP-DG(a-21:0/i-15:0); CDP-DG(i-14:0/a-15:0); Coenzyme A; Cytidine monophosphate; Cytidine triphosphate; Dihydroxyacetone phosphate; Glycerol 3-phosphate; Hydrogen Ion; Isotetradecanoyl-CoA; LysoPA(i-14:0/0:0); NAD; NADH; PA(i-14:0/a-15:0); PG(16:0/16:0); PGP(i-14:0/a-15:0); Phosphate; Pyrophosphate; Water

References
PMID 3027100, PMID 3755721, PMID 3015943, PMID 1721057, PMID 16682971, PMID 16141072